Alanine, aspartate and glutamate metabolism in Roseburia intestinalis
Subsystem of Roseburia_intestinalis (ChildrenGutMicrobialGEMs), a genome-scale metabolic model of Roseburia intestinalis. It holds 11 reactions.

1. L-Aspartic acid:oxygen oxidoreductase (deaminating), EC 1.4.3.16
   H2O + O2 + L-Aspartate → NH3 + Oxaloacetate + H2O2  (cytosol)
   KEGG R00357

2. L-Aspartate:2-oxoglutarate aminotransferase, EC 2.6.1.1
   L-Aspartate + 2-Oxoglutarate ⇌ L-Glutamate + Oxaloacetate  (cytosol)
   KEGG R00355

3. L-Glutamate:ammonia ligase (ADP-forming), EC 6.3.1.2
   ATP + L-Glutamate + NH3 → H+ + ADP + Phosphate + L-Glutamine  (cytosol)
   KEGG R00253

4. L-Glutamine:D-fructose-6-phosphate aminotransferase (hexose, EC 2.6.1.16
   D-fructose-6-phosphate + L-Glutamine ⇌ L-Glutamate + D-Glucosamine phosphate  (cytosol)
   KEGG R00768

5. L-Glutamate:NADP+ oxidoreductase (transaminating), EC 1.4.1.13
   NADP + 2 L-Glutamate ⇌ H+ + NADPH + L-Glutamine + 2-Oxoglutarate  (cytosol)
   KEGG R00114

6. L-Glutamate:NADP+ oxidoreductase (deaminating), EC 1.4.1.3
   H2O + NADP + L-Glutamate ⇌ H+ + NADPH + NH3 + 2-Oxoglutarate  (cytosol)
   KEGG R00248

7. L-aspartate:L-glutamine amido-ligase (AMP-forming), EC 6.3.5.4
   ATP + H2O + L-Aspartate + L-Glutamine → PPi + L-Glutamate + AMP + L-Asparagine  (cytosol)
   KEGG R00578

8. L-Citrulline:L-aspartate ligase (AMP-forming), EC 6.3.4.5
   ATP + L-Aspartate + Citrulline ⇌ PPi + L-Argininosuccinate + AMP  (cytosol)
   KEGG R01954

9. N-(L-Argininosuccinate) arginie-lyase, EC 4.3.2.1
   L-Argininosuccinate ⇌ Fumarate + L-Arginine  (cytosol)
   KEGG R01086

10. L-Alanine:glyoxylate aminotransferase, EC 2.6.1.44
   L-Alanine + Glyoxalate ⇌ Glycine + Pyruvate  (cytosol)
   KEGG R00369

11. L-Aspartate:ammonia ligase (AMP-forming), EC 6.3.1.1
   ATP + L-Aspartate + NH3 → PPi + AMP + L-Asparagine  (cytosol)
   KEGG R00483